Transport in Limosilactobacillus reuteri
Subsystem of Lactobacillus reuteri strain I49 (Tjmoutinho/Lactobacillus), a genome-scale metabolic model of Limosilactobacillus reuteri. It holds 88 reactions and 60 genes.
The model file names no subsystems; reactions are grouped by the subsystem or pathway that their identifiers have in BiGG, VMH, KEGG or MetaCyc, so a group may be only a fragment of its pathway.

1. Urea transport via facilitate diffusion
   Urea [extracellular] <=> Urea [cytosol]
   Genes: 1598_._349_._peg_._1464

2. hydrogenase (ubiquinone-8: 2 protons), EC 1.18.99.1
   2 H+ [cytosol] + H2 [cytosol] + Ubiquinone-8 [cytosol] => 2 H+ [extracellular] + Ubiquinol-8 [cytosol]
   Genes: 1598_._349_._peg_._533

3. L-methionine R-oxide transport via ABC system
   H2O [cytosol] + ATP [cytosol] + L-methionine R-oxide [extracellular] => ADP [cytosol] + Phosphate [cytosol] + H+ [cytosol] + L-methionine R-oxide [cytosol]
   Genes: (1598_._349_._peg_._1450 or 1598_._349_._peg_._878) and 1598_._349_._peg_._880

4. Lead (Pb+2) ABC transporter
   H2O [cytosol] + ATP [cytosol] + Pb [cytosol] => ADP [cytosol] + Phosphate [cytosol] + H+ [cytosol] + Pb [extracellular]
   Genes: 1598_._349_._peg_._622 or 1598_._349_._peg_._892

5. glycine transport in/out via proton symport, EC 2.A.3.1.-
   Glycine [extracellular] + H+ [extracellular] <=> Glycine [cytosol] + H+ [cytosol]
   Genes: 1598_._349_._peg_._1746 or 1598_._349_._peg_._965

6. salicin transport via PEP:Pyr PTS
   Phosphoenolpyruvate [cytosol] + Salicin [extracellular] <=> Pyruvate [cytosol] + Salicin-6P [cytosol]
   Genes: 1598_._349_._peg_._1707 or 1598_._349_._peg_._584

7. D-glucosamine transport via PEP:Pyr PTS
   Phosphoenolpyruvate [cytosol] + GLUM [extracellular] <=> Pyruvate [cytosol] + D-Glucosamine phosphate [cytosol]
   Genes: 1598_._349_._peg_._1707 or 1598_._349_._peg_._584

8. D-fructose transport via PEP:Pyr PTS
   Phosphoenolpyruvate [cytosol] + D-Fructose [extracellular] <=> Pyruvate [cytosol] + D-fructose-1-phosphate [cytosol]
   Genes: 1598_._349_._peg_._1707 or 1598_._349_._peg_._584

9. mannitol transport via PEP:Pyr PTS
   Phosphoenolpyruvate [cytosol] + D-Mannitol [extracellular] <=> Pyruvate [cytosol] + D-mannitol-1-phosphate [cytosol]
   Genes: 1598_._349_._peg_._1707 or 1598_._349_._peg_._584

10. maltose transport via PEP:Pyr PTS
   Phosphoenolpyruvate [cytosol] + Maltose [extracellular] <=> Pyruvate [cytosol] + maltose-6-phosphate [cytosol]
   Genes: 1598_._349_._peg_._1707 or 1598_._349_._peg_._584

11. sucrose transport via PEP:Pyr PTS
   Phosphoenolpyruvate [cytosol] + Sucrose [extracellular] <=> Pyruvate [cytosol] + 6-Phosphosucrose [cytosol]
   Genes: 1598_._349_._peg_._1707 or 1598_._349_._peg_._584

12. Galactitol transport via PEP:Pyr PTS
   Phosphoenolpyruvate [cytosol] + Dulcose [extracellular] <=> Pyruvate [cytosol] + Galactitol 1-phosphate [cytosol]
   Genes: (1598_._349_._peg_._1707 or 1598_._349_._peg_._584) and 1598_._349_._peg_._1359

13. N-Acetyl-D-glucosamine transport via PEP:Pyr PTS
   Phosphoenolpyruvate [cytosol] + N-Acetyl-D-glucosamine [extracellular] <=> Pyruvate [cytosol] + N-Acetyl-D-glucosamine 6-phosphate [cytosol]
   Genes: 1598_._349_._peg_._1707 or 1598_._349_._peg_._584

14. arbutin transport via PEP:Pyr PTS
   Phosphoenolpyruvate [cytosol] + Ursin [extracellular] <=> Pyruvate [cytosol] + Arbutin-6P [cytosol]
   Genes: 1598_._349_._peg_._1707 or 1598_._349_._peg_._584

15. D-sorbitol transport via PEP:Pyr PTS
   Phosphoenolpyruvate [cytosol] + Sorbitol [extracellular] <=> Pyruvate [cytosol] + Sorbitol 6-phosphate [cytosol]
   Genes: 1598_._349_._peg_._1707 or 1598_._349_._peg_._584

16. D-mannose transport via PEP:Pyr PTS
   Phosphoenolpyruvate [cytosol] + D-Mannose [extracellular] <=> Pyruvate [cytosol] + D-mannose-6-phosphate [cytosol]
   Genes: 1598_._349_._peg_._1707 or 1598_._349_._peg_._584

17. D-glucose transport via PEP:Pyr PTS
   D-Glucose [extracellular] + Phosphoenolpyruvate [cytosol] <=> Pyruvate [cytosol] + D-glucose-6-phosphate [cytosol]
   Genes: 1598_._349_._peg_._1707 or 1598_._349_._peg_._584

18. trehalose transport via PEP:Pyr PTS
   Phosphoenolpyruvate [cytosol] + TRHL [extracellular] <=> Pyruvate [cytosol] + Trehalose 6-phosphate [cytosol]
   Genes: 1598_._349_._peg_._1707 or 1598_._349_._peg_._584

19. cellobiose transport via PEP:Pyr PTS
   Phosphoenolpyruvate [cytosol] + CELB [extracellular] <=> Pyruvate [cytosol] + cellobiose 6-phoshate [cytosol]
   Genes: 1598_._349_._peg_._839

20. Cadmium-translocating P-type ATPase, EC 3.6.3.3, 3.6.3.46, 3.A.3.-.-
   H2O [cytosol] + ATP [cytosol] + Cd2+ [cytosol] => ADP [cytosol] + Phosphate [cytosol] + H+ [cytosol] + Cd2+ [extracellular]
   Genes: 1598_._349_._peg_._622 or 1598_._349_._peg_._892

21. H2Ot5
   H2O [cytosol] => H2O [extracellular]

22. Na+/glutamate symport
   L-Glutamate [extracellular] + Na+ [extracellular] <=> L-Glutamate [cytosol] + Na+ [cytosol]
   Genes: 1598_._349_._peg_._1291

23. 4-aminobutyrate/glutamate antiport
   L-Glutamate [extracellular] + GABA [cytosol] <=> L-Glutamate [cytosol] + GABA [extracellular]
   Genes: 1598_._349_._peg_._540 or 1598_._349_._peg_._542 or 1598_._349_._peg_._544

24. glycerol-3-phosphate transport in via proton symport
   H+ [extracellular] + Glycerol-3-phosphate [extracellular] <=> H+ [cytosol] + Glycerol-3-phosphate [cytosol]
   Genes: 1598_._349_._peg_._669

25. L-arabinose transport via proton symport
   H+ [extracellular] + L-Arabinose [extracellular] <=> H+ [cytosol] + L-Arabinose [cytosol]
   Genes: 1598_._349_._peg_._563

26. D-gluconate transport via proton symport, reversible
   H+ [extracellular] + GLCN [extracellular] <=> H+ [cytosol] + GLCN [cytosol]
   Genes: 1598_._349_._peg_._254 or 1598_._349_._peg_._255

27. Ammonia transport via diffusion
   NH3 [extracellular] <=> NH3 [cytosol]
   Genes: 1598_._349_._peg_._1463 or 1598_._349_._peg_._1633

28. arginine/ornithine antiporter
   L-Arginine [extracellular] + Ornithine [cytosol] <=> L-Arginine [cytosol] + Ornithine [extracellular]
   Genes: 1598_._349_._peg_._1218 or 1598_._349_._peg_._1507 or 1598_._349_._peg_._1508 or 1598_._349_._peg_._1660 or 1598_._349_._peg_._594 or 1598_._349_._peg_._595

29. iron (II) transport via ABC system
   H2O [cytosol] + ATP [cytosol] + Fe2+ [extracellular] => ADP [cytosol] + Phosphate [cytosol] + H+ [cytosol] + Fe2+ [cytosol]
   Genes: 1598_._349_._peg_._227

30. phosphate-transporting ATPase, EC 3.6.3.27, 3.A.1.7.-, 7.3.2.1
   H2O [cytosol] + ATP [cytosol] + Phosphate [extracellular] <=> ADP [cytosol] + 2 Phosphate [cytosol] + H+ [cytosol]
   Genes: 1598_._349_._peg_._1479 and 1598_._349_._peg_._1480 and 1598_._349_._peg_._1481 and 1598_._349_._peg_._1482

31. nonpolar-amino-acid-transporting ATPase, EC 3.6.3.22
   H2O [cytosol] + ATP [cytosol] + L-Methionine [extracellular] => ADP [cytosol] + Phosphate [cytosol] + L-Methionine [cytosol] + H+ [cytosol]
   Genes: (1598_._349_._peg_._1450 or 1598_._349_._peg_._878) and 1598_._349_._peg_._880

32. cytochrome oxidase bo3 (ubiquinol-8: 2.5 protons)
   0.5 O2 [cytosol] + 2.5 H+ [cytosol] + Ubiquinol-8 [cytosol] => H2O [cytosol] + 2.5 H+ [extracellular] + Ubiquinone-8 [cytosol]
   Genes: 1598_._349_._peg_._532 and 1598_._349_._peg_._533

33. zinc transport via ABC system, EC 3.A.1.15.-, 7.2.2.s
   H2O [cytosol] + ATP [cytosol] + Zn2+ [extracellular] => ADP [cytosol] + Phosphate [cytosol] + Zn2+ [cytosol] + H+ [cytosol]
   Genes: 1598_._349_._peg_._853

34. D-serine transport via proton symport, EC 2.A.3.1.-
   H+ [extracellular] + D-Serine [extracellular] <=> H+ [cytosol] + D-Serine [cytosol]
   Genes: 1598_._349_._peg_._1746 or 1598_._349_._peg_._965

35. SERt2, EC 2.A.42.-.-
   L-Serine [extracellular] + H+ [extracellular] <=> L-Serine [cytosol] + H+ [cytosol]
   Genes: 1598_._349_._peg_._1746 or 1598_._349_._peg_._965

36. D-xylose transport in via proton symport
   H+ [extracellular] + Xylose [extracellular] <=> H+ [cytosol] + Xylose [cytosol]
   Genes: 1598_._349_._peg_._563

37. D-methionine transport via ABC system, EC 7.4.2.j
   H2O [cytosol] + ATP [cytosol] + D-Methionine [extracellular] => ADP [cytosol] + Phosphate [cytosol] + H+ [cytosol] + D-Methionine [cytosol]
   Genes: (1598_._349_._peg_._1450 or 1598_._349_._peg_._878) and 1598_._349_._peg_._880

38. Xanthine ion-coupled transport, EC 2.A.40.-.-
   H+ [extracellular] + XAN [extracellular] <=> H+ [cytosol] + XAN [cytosol]
   Genes: 1598_._349_._peg_._1220

39. riboflavin transport in via proton symport
   H+ [extracellular] + Riboflavin [extracellular] <=> H+ [cytosol] + Riboflavin [cytosol]
   Genes: 1598_._349_._peg_._292

40. D-alanine transport via proton symport, EC 2.A.3.1.-
   H+ [extracellular] + D-Alanine [extracellular] <=> H+ [cytosol] + D-Alanine [cytosol]
   Genes: (1598_._349_._peg_._1746 or 1598_._349_._peg_._965) or (1598_._349_._peg_._1746 or 1598_._349_._peg_._965)

41. D-galactose transport in via proton symport
   H+ [extracellular] + Galactose [extracellular] <=> H+ [cytosol] + Galactose [cytosol]
   Genes: 1598_._349_._peg_._563 or 1598_._349_._peg_._647

42. cytosine transport in via proton symport
   H+ [extracellular] + Cytosine [extracellular] <=> H+ [cytosol] + Cytosine [cytosol]
   Genes: 1598_._349_._peg_._33

43. Na+/malate symporter
   L-Malate [extracellular] + Na+ [extracellular] <=> L-Malate [cytosol] + Na+ [cytosol]
   Genes: 1598_._349_._peg_._1527

44. Maltose permease MAL31, EC 2.A.56.-.-
   H+ [extracellular] + L-Malate [extracellular] <=> H+ [cytosol] + L-Malate [cytosol]
   Genes: 1598_._349_._peg_._1527

45. L-lysine reversible transport via proton symport
   L-Lysine [extracellular] + H+ [extracellular] <=> L-Lysine [cytosol] + H+ [cytosol]
   Genes: 1598_._349_._peg_._1556

46. ATP phosphohydrolase (ferric-ion-transporting), EC 3.6.3.30, 7.2.2.e
   H2O [cytosol] + ATP [cytosol] + fe3 [extracellular] => ADP [cytosol] + Phosphate [cytosol] + H+ [cytosol] + fe3 [cytosol]

47. Proton sodium antiport
   H+ [cytosol] + Na+ [extracellular] <=> H+ [extracellular] + Na+ [cytosol]
   Genes: 1598_._349_._peg_._871 or 1598_._349_._peg_._1366 or (1598_._349_._peg_._1366 and 1598_._349_._peg_._907)

48. Nitrate reductase (Menaquinol-8)
   2 H+ [cytosol] + Nitrate [cytosol] + Menaquinol 8 [cytosol] <=> H2O [cytosol] + 2 H+ [extracellular] + Nitrite [cytosol] + Menaquinone 8 [cytosol]
   Genes: 1598_._349_._peg_._103 and 1598_._349_._peg_._104 and 1598_._349_._peg_._105 and 1598_._349_._peg_._106

49. manganese transport in via proton symport, EC 2.A.55.-.-
   Mn2+ [extracellular] + H+ [extracellular] => Mn2+ [cytosol] + H+ [cytosol]
   Genes: 1598_._349_._peg_._1189 or 1598_._349_._peg_._1498

50. cobalt transport in/out via permease (no H+)
   Co2+ [cytosol] <=> Co2+ [extracellular]
   Genes: 1598_._349_._peg_._1222

51. Nitrate reductase (Ubiquinol-8), EC 1.7.99.4
   2 H+ [cytosol] + Nitrate [cytosol] + Ubiquinol-8 [cytosol] => H2O [cytosol] + 2 H+ [extracellular] + Nitrite [cytosol] + Ubiquinone-8 [cytosol]
   Genes: 1598_._349_._peg_._103 and 1598_._349_._peg_._104 and 1598_._349_._peg_._105 and 1598_._349_._peg_._106

52. L-methionine S-oxide transport via ABC system
   H2O [cytosol] + ATP [cytosol] + L-Methionine S-oxide [extracellular] => ADP [cytosol] + Phosphate [cytosol] + H+ [cytosol] + L-Methionine S-oxide [cytosol]
   Genes: (1598_._349_._peg_._1450 or 1598_._349_._peg_._878) and 1598_._349_._peg_._880

53. chlorideion transport out via diffusion
   Cl- [cytosol] <=> Cl- [extracellular]
   Genes: 1598_._349_._peg_._74

54. Transport of a-ketoglutarate, extracellular, EC 2.A.1.6.-
   2-Oxoglutarate [extracellular] + H+ [extracellular] <=> 2-Oxoglutarate [cytosol] + H+ [cytosol]
   Genes: 1598_._349_._peg_._1527

55. Mercury (Hg+2) ABC transporter
   H2O [cytosol] + ATP [cytosol] + Hg2+ [cytosol] => ADP [cytosol] + Phosphate [cytosol] + H+ [cytosol] + Hg2+ [extracellular]
   Genes: 1598_._349_._peg_._622 or 1598_._349_._peg_._892

56. cytochrome oxidase bd (menaquinol-8: 2 protons)
   0.5 O2 [cytosol] + 2 H+ [cytosol] + Menaquinol 8 [cytosol] => H2O [cytosol] + 2 H+ [extracellular] + Menaquinone 8 [cytosol]
   Genes: 1598_._349_._peg_._533 or 1598_._349_._peg_._532

57. Hypoxanthine ion-coupled transport
   H+ [extracellular] + HYXN [extracellular] <=> H+ [cytosol] + HYXN [cytosol]
   Genes: 1598_._349_._peg_._546

58. Biotin ABC transporter
   H2O [cytosol] + ATP [cytosol] + BIOT [extracellular] => ADP [cytosol] + Phosphate [cytosol] + H+ [cytosol] + BIOT [cytosol]
   Genes: 1598_._349_._peg_._316

59. O2 transport via diffusion
   O2 [extracellular] <=> O2 [cytosol]

60. Uracil permease, EC 2.A.40.-.-
   H+ [extracellular] + Uracil [extracellular] <=> H+ [cytosol] + Uracil [cytosol]
   Genes: 1598_._349_._peg_._581

61. ATP phosphohydrolase (polar-amino-acid-importing), EC 3.6.3.21, 7.4.2.1
   H2O [cytosol] + ATP [cytosol] + L-Glutamine [extracellular] => ADP [cytosol] + Phosphate [cytosol] + L-Glutamine [cytosol] + H+ [cytosol]
   Genes: 1598_._349_._peg_._1545

62. Potassium uptake, EC 1.A.1.-.-
   K+ [extracellular] <=> K+ [cytosol]
   Genes: 1598_._349_._peg_._492

63. thiamine transport via ABC system, EC 7.6.2.p
   H2O [cytosol] + ATP [cytosol] + Thiamin [extracellular] => ADP [cytosol] + Phosphate [cytosol] + H+ [cytosol] + Thiamin [cytosol]
   Genes: 1598_._349_._peg_._1368 and 1598_._349_._peg_._1369

64. CO2 transporter via diffusion
   CO2 [extracellular] <=> CO2 [cytosol]

65. Octadecanoate transport via proton symport
   H+ [extracellular] + ocdca [extracellular] => H+ [cytosol] + ocdca [cytosol]

66. Guanosine ion-coupled transport
   H+ [extracellular] + Guanosine [extracellular] => H+ [cytosol] + Guanosine [cytosol]

67. 4-Hydroxybenzoate transport via proton symport
   H+ [extracellular] + 4-Hydroxybenzoate [extracellular] => H+ [cytosol] + 4-Hydroxybenzoate [cytosol]

68. PHEt6, EC 2.A.3.1.-
   L-Phenylalanine [extracellular] + H+ [extracellular] => L-Phenylalanine [cytosol] + H+ [cytosol]

69. L-valine transport in via proton symport
   H+ [extracellular] + L-Valine [extracellular] => H+ [cytosol] + L-Valine [cytosol]

70. sulfate transport in via proton symport, EC 2.A.53.-.-
   Sulfate [extracellular] + H+ [extracellular] => Sulfate [cytosol] + H+ [cytosol]

71. Branched chain amino acid:H+ symporter (Leucine)
   H+ [extracellular] + L-Leucine [extracellular] => H+ [cytosol] + L-Leucine [cytosol]

72. Heme transport via ABC system
   H2O [cytosol] + ATP [cytosol] + Heme [extracellular] => ADP [cytosol] + Phosphate [cytosol] + Heme [cytosol] + H+ [cytosol]

73. S-Adenosyl-L-homocysteine transporter
   S-Ribosylhomocysteine [extracellular] => S-Ribosylhomocysteine [cytosol]

74. TYRt6, EC 2.A.3.1.-
   H+ [extracellular] + L-Tyrosine [extracellular] => H+ [cytosol] + L-Tyrosine [cytosol]

75. HISt2
   H+ [extracellular] + L-Histidine [extracellular] => H+ [cytosol] + L-Histidine [cytosol]

76. NADH dehydrogenase (demethylmenaquinone-8 & 2.8 protons), EC 1.6.5.3
   NAD [cytosol] + 2.8 H+ [extracellular] + 2-Demethylmenaquinol 8 [cytosol] => NADH [cytosol] + 3.8 H+ [cytosol] + 2-Demethylmenaquinone 8 [cytosol]

77. spermidine transport via ABC system, EC 3.6.3.31
   H2O [cytosol] + ATP [cytosol] + Spermidine [extracellular] => ADP [cytosol] + Phosphate [cytosol] + H+ [cytosol] + Spermidine [cytosol]

78. calcium transport in/out via proton antiporter, EC 2.A.19.-.-
   Ca2+ [extracellular] + H+ [cytosol] => Ca2+ [cytosol] + H+ [extracellular]

79. L-tryptophan transport in via proton symport, EC 2.A.3.1.-
   L-Tryptophan [extracellular] + H+ [extracellular] => L-Tryptophan [cytosol] + H+ [cytosol]

80. Branched chain amino acid:H+ symporter (Isoleucine)
   H+ [extracellular] + L-Isoleucine [extracellular] => H+ [cytosol] + L-Isoleucine [cytosol]

81. NADP transporter
   NADP [extracellular] => NADP [cytosol]

82. folate transport via proton simport
   H+ [extracellular] + Folate [extracellular] => H+ [cytosol] + Folate [cytosol]

83. Menaquinone transport
   Menaquinone 7 [extracellular] => Menaquinone 7 [cytosol]

84. CoA transporter
   CoA [extracellular] => CoA [cytosol]

85. Copper transport via ABC system
   H2O [cytosol] + ATP [cytosol] + Cu2+ [extracellular] => ADP [cytosol] + Phosphate [cytosol] + Cu2+ [cytosol] + H+ [cytosol]
   Genes: 1598_._349_._peg_._622 or 1598_._349_._peg_._892

86. Copper-transporting ATPase, EC 3.6.3.-, 3.6.3.4, 3.A.3.-.-
   H2O [cytosol] + ATP [cytosol] + Cu2+ [cytosol] => ADP [cytosol] + Phosphate [cytosol] + Cu2+ [extracellular] + H+ [cytosol]
   Genes: 1598_._349_._peg_._622 or 1598_._349_._peg_._892

87. Mg2+-importing ATPase, EC 3.6.3.2, 7.2.2.m
   H2O [cytosol] + ATP [cytosol] + Mg [extracellular] => ADP [cytosol] + Phosphate [cytosol] + H+ [cytosol] + Mg [cytosol]

88. magnesium transport in/out via permease (no H+), EC 1.A.35.-.-
   Mg [cytosol] <=> Mg [extracellular]
   Genes: 1598_._349_._peg_._1222

Genes: 1598_._349_._peg_._1464, 1598_._349_._peg_._533, 1598_._349_._peg_._1450, 1598_._349_._peg_._878, 1598_._349_._peg_._880, 1598_._349_._peg_._622, 1598_._349_._peg_._892, 1598_._349_._peg_._1746, 1598_._349_._peg_._965, 1598_._349_._peg_._1707, 1598_._349_._peg_._584, 1598_._349_._peg_._1291, 1598_._349_._peg_._669, 1598_._349_._peg_._563, 1598_._349_._peg_._254, 1598_._349_._peg_._255, 1598_._349_._peg_._1463, 1598_._349_._peg_._1633, 1598_._349_._peg_._1218, 1598_._349_._peg_._1507, 1598_._349_._peg_._1508, 1598_._349_._peg_._1660, 1598_._349_._peg_._594, 1598_._349_._peg_._595, 1598_._349_._peg_._227, 1598_._349_._peg_._1479, 1598_._349_._peg_._1480, 1598_._349_._peg_._1481, 1598_._349_._peg_._1482, 1598_._349_._peg_._532, 1598_._349_._peg_._853, 1598_._349_._peg_._1359, 1598_._349_._peg_._540, 1598_._349_._peg_._542, 1598_._349_._peg_._544, 1598_._349_._peg_._1220, 1598_._349_._peg_._292, 1598_._349_._peg_._647, 1598_._349_._peg_._33, 1598_._349_._peg_._1527, 1598_._349_._peg_._1556, 1598_._349_._peg_._871, 1598_._349_._peg_._1366, 1598_._349_._peg_._907, 1598_._349_._peg_._103, 1598_._349_._peg_._104, 1598_._349_._peg_._105, 1598_._349_._peg_._106, 1598_._349_._peg_._1189, 1598_._349_._peg_._1498, 1598_._349_._peg_._1222, 1598_._349_._peg_._74, 1598_._349_._peg_._546, 1598_._349_._peg_._316, 1598_._349_._peg_._581, 1598_._349_._peg_._1545, 1598_._349_._peg_._492, 1598_._349_._peg_._1368, 1598_._349_._peg_._1369, 1598_._349_._peg_._839